# Thiamine metabolism - Phaeobacter inhibens 2.10
KEGG pathway pgl00730
Organism: Phaeobacter inhibens 2.10 (Prokaryotes > Bacteria > Alphaproteobacteria > Phaeobacter)
Derived from the reference map by orthology, which does not show that the pathway is active here.
Class: Metabolism > Metabolism of cofactors and vitamins

Thiamine biosynthesis, prokaryotes, AIR (+ DXP/glycine) => TMP/TPP (module M00895, partly present)
1) Sulfur-carrier protein => Adenylyl-[sulfur-carrier protein]. Reaction R07459. No gene is listed for this step.
2) Adenylyl-[sulfur-carrier protein] => Thiocarboxy-[sulfur-carrier protein]. Reaction R07461. No gene is listed for this step.
3) New starting compound: Glycine => Iminoglycine. Glycine + Oxygen <=> Iminoglycine + Hydrogen peroxide (R07463, EC 1.4.3.19). Catalysed by glycine oxidase: thiO (PGA2_c08820), PGA2_c26900.
4) 1-Deoxy-D-xylulose 5-phosphate + Iminoglycine + Thiocarboxy-[sulfur-carrier protein] => 2-[(2R,5Z)-2-Carboxy-4-methylthiazol-5(2H)-ylidene]ethyl phosphate. 1-Deoxy-D-xylulose 5-phosphate + Iminoglycine + Thiocarboxy-[sulfur-carrier protein] <=> 2-[(2R,5Z)-2-Carboxy-4-methylthiazol-5(2H)-ylidene]ethyl phosphate + Sulfur-carrier protein + 2 H2O (R10247, EC 2.8.1.10). Catalysed by thiazole synthase: thiG (PGA2_c08800).
5) 2-[(2R,5Z)-2-Carboxy-4-methylthiazol-5(2H)-ylidene]ethyl phosphate => 2-(2-Carboxy-4-methylthiazol-5-yl)ethyl phosphate. Reaction R09977. No gene is listed for this step.
6) New starting compound: Aminoimidazole ribotide => 4-Amino-2-methyl-5-(phosphooxymethyl)pyrimidine. Aminoimidazole ribotide + S-Adenosyl-L-methionine <=> 4-Amino-2-methyl-5-(phosphooxymethyl)pyrimidine + 5'-Deoxyadenosine + L-Methionine + Formate + CO (R03472, EC 4.1.99.17). Catalysed by phosphomethylpyrimidine synthase: thiC (PGA2_c08830).
7) 4-Amino-2-methyl-5-(phosphooxymethyl)pyrimidine => 4-Amino-5-hydroxymethyl-2-methylpyrimidine diphosphate. ATP + 4-Amino-2-methyl-5-(phosphooxymethyl)pyrimidine <=> ADP + 4-Amino-5-hydroxymethyl-2-methylpyrimidine diphosphate (R04509, EC 2.7.4.7). Catalysed by hydroxymethylpyrimidine/phosphomethylpyrimidine kinase: thiD (PGA2_c08770).
8) 4-Amino-5-hydroxymethyl-2-methylpyrimidine diphosphate + 2-(2-Carboxy-4-methylthiazol-5-yl)ethyl phosphate => Thiamin monophosphate. 4-Amino-5-hydroxymethyl-2-methylpyrimidine diphosphate + 2-(2-Carboxy-4-methylthiazol-5-yl)ethyl phosphate <=> Thiamin monophosphate + Diphosphate + CO2 (R10712, EC 2.5.1.3). Catalysed by thiamine-phosphate pyrophosphorylase: thiE (PGA2_c08790), PGA2_c14980.
9) Thiamin monophosphate => Thiamin diphosphate. Reaction R00617. No gene is listed for this step.

Thiamine salvage pathway, HMP/HET => TMP (module M00899, partly present)
1) 5-(2-Hydroxyethyl)-4-methylthiazole => 4-Methyl-5-(2-phosphooxyethyl)thiazole. Reaction R04448. No gene is listed for this step.
2) New starting compound: 4-Amino-5-hydroxymethyl-2-methylpyrimidine => 4-Amino-2-methyl-5-(phosphooxymethyl)pyrimidine. ATP + 4-Amino-5-hydroxymethyl-2-methylpyrimidine <=> ADP + 4-Amino-2-methyl-5-(phosphooxymethyl)pyrimidine (R03471, EC 2.7.1.49). Catalysed by hydroxymethylpyrimidine/phosphomethylpyrimidine kinase: thiD.
3) 4-Amino-2-methyl-5-(phosphooxymethyl)pyrimidine => 4-Amino-5-hydroxymethyl-2-methylpyrimidine diphosphate. Reaction R04509 (thiD), as in step 7 of module M00895.
4) 4-Amino-5-hydroxymethyl-2-methylpyrimidine diphosphate + 4-Methyl-5-(2-phosphooxyethyl)thiazole => Thiamin monophosphate. 4-Amino-5-hydroxymethyl-2-methylpyrimidine diphosphate + 4-Methyl-5-(2-phosphooxyethyl)thiazole <=> Diphosphate + Thiamin monophosphate (R03223, EC 2.5.1.3). Catalysed by thiamine-phosphate pyrophosphorylase: thiE, PGA2_c14980.

Further reactions
* Thiamin monophosphate => Thiamine. Thiamin monophosphate + H2O <=> Thiamine + Orthophosphate (R02135, EC 3.1.3.100). Catalysed by ribosome biogenesis GTPase / thiamine phosphate phosphatase: PGA2_c10820.
* Thiamine => Thiamin diphosphate. ATP + Thiamine <=> AMP + Thiamin diphosphate (R00619, EC 2.7.6.2). Catalysed by thiamine pyrophosphokinase: PGA2_c21750.
* Thiamin diphosphate => Thiamin monophosphate. Thiamin diphosphate + H2O <=> Thiamin monophosphate + Orthophosphate (R00615, EC 3.6.1.-). Catalysed by ribosome biogenesis GTPase / thiamine phosphate phosphatase: PGA2_c10820.
* Thiamin diphosphate => Thiamin triphosphate. Thiamin diphosphate + ADP <=> Thiamin triphosphate + AMP (R11319, EC 2.7.4.3). Catalysed by adenylate kinase: adk1 (PGA2_c12890), adk2 (PGA2_c29010).
* D-Glyceraldehyde 3-phosphate + Pyruvate => 1-Deoxy-D-xylulose 5-phosphate. Pyruvate + D-Glyceraldehyde 3-phosphate <=> 1-Deoxy-D-xylulose 5-phosphate + CO2 (R05636, EC 2.2.1.7). Catalysed by 1-deoxy-D-xylulose-5-phosphate synthase: dxs (PGA2_c32380).
* [Enzyme]-cysteine + L-Cysteine => [Enzyme]-S-sulfanylcysteine. [Enzyme]-cysteine + L-Cysteine <=> [Enzyme]-S-sulfanylcysteine + L-Alanine (R07460, EC 2.8.1.7). Catalysed by cysteine desulfurase: PGA2_c15250.
